One subsystem of Path2Models BMID000000140326, a genome-scale metabolic model of Kosmotoga olearia (strain TBF 19.5.1): 1 reaction.
The model assigns no subsystems; reactions are grouped by the KEGG pathway of their KEGG reaction, so a group may be only a fragment of its pathway. Arrows are two-way because the pipeline did not curate directions.

1. acetaldehyde:NAD+ oxidoreductase (CoA-acetylating), EC 1.2.1.10
   H(+) + NADH(2-) + acetyl-CoA(4-) <-> CoA + acetaldehyde + NAD(+)  (intracellular)
   KEGG R00228

Subsystem: Xylene degradation